AGORA2 Helicobacter pylori GAM245Ai: genome-scale metabolic model of Helicobacter pylori GAM245Ai (version 2.01)
AGORA2 reconstructs the metabolism of human-associated microbes: drafts from KBase/ModelSEED refined with the DEMETER pipeline (Heinken et al. 2023, PMID 36658342).

The model has 1290 reactions, 1328 metabolites and 604 genes. Metabolites by compartment: cytoplasm 1108, extracellular 110, periplasm 110.
Reactions are grouped by the subsystem they have in other AGORA2 strains.

Subsystems (reactions, genes):
- Transport, periplasmatic: 211, 0
- Glycerophospholipid metabolism: 148, 32
- Exchange/demand reaction: 124, 104
- Fatty acid synthesis: 99, 6
- Nucleotide interconversion: 56, 27
- Cell wall biosynthesis: 36, 26
- Lipopolysaccharide biosynthesis: 31, 21
- Arginine and proline metabolism: 25, 31
- Folate metabolism: 25, 20
- Xenobiotics metabolism: 23, 12
- Glycolysis/gluconeogenesis: 22, 20
- Ubiquinone and other terpenoid-quinone biosynthesis: 19, 8
- Pentose phosphate pathway: 19, 15
- Peptide metabolism: 18, 2
- NAD metabolism: 16, 12
- Citric acid cycle: 15, 18
- Glycine, serine, alanine, and threonine metabolism: 15, 16
- Terpenoid backbone biosynthesis: 14, 10
- Valine, leucine, and isoleucine metabolism: 13, 7
- Methionine and cysteine metabolism: 13, 10
- Lysine metabolism: 12, 16
- Vitamin B6 metabolism: 12, 13
- Tryptophan metabolism: 12, 18
- Vitamin B2 metabolism: 12, 11
- Flavonoid, isoflavonoid, and polyphenol metabolism: 12, 7
- Pyrimidine catabolism: 11, 7
- Purine catabolism: 11, 7
- CoA synthesis: 11, 10
- Miscellaneous: 11, 24
- Vitamin B12 metabolism: 10, 1
- Pyrimidine synthesis: 10, 11
- Phenylalanine metabolism: 10, 12
- Fructose and mannose metabolism: 10, 12
- Pyruvate metabolism: 9, 17
- Fatty acid oxidation: 9, 7
- Alanine and aspartate metabolism: 9, 8
- Glutathione metabolism: 8, 5
- Biotin metabolism: 8, 7
- Heme synthesis: 8, 8
- Glutamate metabolism: 7, 8
- Thiamine metabolism: 7, 10
- Aminosugar metabolism: 6, 9
- Respiration: 6, 6
- Propanoate metabolism: 6, 9
- Tyrosine metabolism: 5, 6
- Beta-alanine metabolism: 5, 5
- Pentose and glucuronate interconversions: 5, 6
- Urea cycle: 5, 8
- Purine synthesis: 4, 4
- Nucleotide sugar metabolism: 4, 3
- Phenylpropanoid biosynthesis: 4, 2
- Drug metabolism: 4, 2
- Cholesterol metabolism: 4, 3
- O-glycan degradation: 4, 1
- Sulfur metabolism: 4, 5
- Vitamin A metabolism: 4, 5
- Zeatin biosynthesis: 3, 3
- Aminobenzoate degradation: 3, 3
- Nucleotide salvage pathway: 3, 3
- N-glycan degradation: 3, 3
- Tetrahydrobiopterin metabolism: 3, 2
- Glyoxylate and dicarboxylate metabolism: 3, 2
- Histidine metabolism: 3, 4
- Inositol phosphate metabolism: 3, 4
- ROS detoxification: 3, 6
- Chlorocyclohexane and chlorobenzene degradation: 2, 1
- Atrazine degradation: 2, 2
- Galactose metabolism: 2, 6
- Squalene and cholesterol synthesis: 2, 3
- Methane metabolism: 2, 1
- Bile acid metabolism: 2, 0
- tRNA Charging: 2, 3
- Selenoamino acid metabolism: 2, 2
- Taurine and hypotaurine metabolism: 2, 4
- Histone phosphorylation: 2, 4
- Limonene and pinene degradation: 2, 2
- Unassigned: 2, 1
- Ascorbate and aldarate metabolism: 1, 2
- Benzoate degradation: 1, 1
- Butanoate metabolism: 1, 1
- Carbon fixation pathways in prokaryotes: 1, 2
- Plant polysaccharide degradation: 1, 1
- Transport, extracellular: 1, 0
- C5-branched dibasic acid metabolism: 1, 2
- Geraniol degradation: 1, 2
- Sphingolipid metabolism: 1, 1
- Naphthalene degradation: 1, 1
- Cyanoamino acid metabolism: 1, 2
- Oxidative phosphorylation: 1, 2
- Starch and sucrose metabolism: 1, 1
- Isoquinoline alkaloid biosynthesis: 1, 1
- Others: 1, 2
- CoA catabolism: 1, 1
- Bile acid synthesis: 1, 2
- Reactions with no subsystem: 1, 0